One subsystem of Path2Models BMID000000140655, a genome-scale metabolic model of Synechococcus sp. (strain CC9311): 21 reactions and 22 genes.
The model assigns no subsystems; reactions are grouped by the KEGG pathway of their KEGG reaction, so a group may be only a fragment of its pathway. Arrows are two-way because the pipeline did not curate directions.

1. L-Glutamate:ammonia ligase (ADP-forming), EC 6.3.1.2
   H(+) + L-glutamine zwitterion + ADP + phosphate <-> NH4(+) + ATP + L-glutamate  (intracellular)
   Genes: sync_0105 or sync_1253 or sync_1569 or MetaCyc_GIVP_105_MONOMER or MetaCyc_GIVP_1253_MONOMER or MetaCyc_GIVP_1569_MONOMER

2. L-glutamate:ferredoxin oxidoreductase (transaminating), EC 1.4.7.1
   2 H(+) + 2 reduced ferredoxin + 2-oxoglutarate + L-glutamine zwitterion <-> 2 oxidized ferredoxin + 2 L-glutamate  (intracellular)
   Genes: sync_0387 or MetaCyc_GIVP_387_MONOMER

3. nitrite:ferredoxin oxidoreductase, EC 1.7.7.2
   nitrite + 2 oxidized ferredoxin + H2O <-> 2 reduced ferredoxin + nitrate  (intracellular)
   Genes: sync_2888 or MetaCyc_GIVP_2890_MONOMER

4. Ammonia:ferredoxin oxidoreductase, EC 1.7.7.1
   7 H(+) + nitrite + 6 reduced ferredoxin <-> NH4(+) + 6 oxidized ferredoxin + 2 H2O  (intracellular)
   Genes: sync_2898 or MetaCyc_GIVP_2899_MONOMER

5. reduced ferredoxin:dinitrogen oxidoreductase (ATP-hydrolysing), EC 1.18.6.1
   8 H(+) + 8 reduced ferredoxin + 16 H2O + 16 ATP + dinitrogen <-> 2 NH4(+) + 8 oxidized ferredoxin + 16 ADP + 16 phosphate + H2  (intracellular)
   Genes: sync_1950

6. Reduced flavodoxin:dinitrogen oxidoreductase (ATP-hydrolysing), EC 1.19.6.1
   H2O + ATP + 6 a reduced flavodoxin + dinitrogen <-> 2 NH4(+) + 6 an oxidized flavodoxin + ADP + phosphate  (intracellular)
   Genes: sync_1950

7. L-glutamate:NAD+ oxidoreductase (deaminating), EC 1.4.1.2, 1.4.1.3, 1.4.1.4
   H2O + NAD(+) + L-glutamate <-> H(+) + NADH(2-) + NH4(+) + 2-oxoglutarate  (intracellular)
   Genes: sync_1671

8. L-glutamate:NAD+ oxidoreductase (transaminating), EC 1.4.1.14
   H(+) + NADH(2-) + 2-oxoglutarate + L-glutamine zwitterion <-> NAD(+) + 2 L-glutamate  (intracellular)
   Genes: sync_1671 or sync_0178

9. L-Glutamate:NADP+ oxidoreductase (transaminating), EC 1.4.1.13
   H(+) + 2-oxoglutarate + L-glutamine zwitterion + NADPH <-> NADP(+) + 2 L-glutamate  (intracellular)
   Genes: sync_1671 or sync_0178

10. L-Glutamate:NADP+ oxidoreductase (deaminating), EC 1.4.1.13, 1.4.1.2, 1.4.1.3, 1.4.1.4
   H2O + NADP(+) + L-glutamate <-> H(+) + NH4(+) + 2-oxoglutarate + NADPH  (intracellular)
   Genes: sync_1671 or MetaCyc_GIVP_387_MONOMER

11. NIRBD-RXN.c, EC 1.6.6.-, 1.7.1.4
   5 H(+) + 3 NADH(2-) + nitrite <-> NH4(+) + 2 H2O + 3 NAD(+)  (intracellular)
   Genes: sync_2898

12. nitrite:NAD+ oxidoreductase, EC 1.17.3.2, 1.7.1.1, 1.7.1.2
   H(+) + NADH(2-) + nitrate <-> nitrite + H2O + NAD(+)  (intracellular)
   Genes: sync_2888 or MetaCyc_GIVP_2890_MONOMER

13. nitrite:NADP+ oxidoreductase, EC 1.7.1.1, 1.7.1.2, 1.7.1.3
   H(+) + nitrate + NADPH <-> nitrite + H2O + NADP(+)  (intracellular)
   Genes: sync_2888 or MetaCyc_GIVP_2890_MONOMER

14. Nitrite reductase (NAD(P)H), EC 1.7.1.4
   5 H(+) + nitrite + 3 NADPH <-> NH4(+) + 2 H2O + 3 NADP(+)  (intracellular)
   Genes: sync_2898

15. ammonia:ferricytochrome-c oxidoreductase, EC 1.7.2.2
   6 H(+) + nitrite + 6 ferrocytochrome c <-> NH4(+) + 2 H2O + 6 ferricytochrome c  (intracellular)
   Genes: sync_2898

16. carbamate hydro-lyase, EC 3.5.1.110, 4.2.1.104
   2 H(+) + carbamate <-> CO(2) + NH4(+)  (intracellular)

17. carbonate hydro-lyase (carbon-dioxide-forming), EC 1.6.5.4, 4.2.1.1
   H(+) + bicarbonate <-> CO(2) + H2O  (intracellular)
   Genes: sync_0948 or MetaCyc_GIVP_948_MONOMER

18. Cyanate C-N-lyase, EC 4.2.1.104
   H(+) + CO(2) + carbamate <-> H(+) + isocyanic acid + bicarbonate  (intracellular)
   Genes: sync_2901

19. Carbon-dioxide:ammonia ligase (ADP-forming,carbamate-phosphorylating), EC 6.3.4.16
   3 H(+) + carbamoyl phosphate(2-) + 2 ADP + phosphate <-> CO(2) + NH4(+) + H2O + 2 ATP  (intracellular)
   Genes: MetaCyc_GIVP_713_MONOMER or MetaCyc_GIVP_1245_MONOMER

20. Nitrile aminohydrolase, EC 3.5.5.1, 3.5.5.2, 3.5.5.5, 3.5.5.7
   2 H2O + a nitrile <-> NH4(+) + fatty acid anion  (intracellular)
   Genes: MetaCyc_GIVP_1548_MONOMER

21. nitrite:acceptor oxidoreductase, EC 1.7.99.4
   nitrite + H2O + an oxidized electron acceptor <-> nitrate + AH2  (intracellular)
   Genes: sync_2888 or MetaCyc_GIVP_2890_MONOMER or MetaCyc_GIVP_2889_MONOMER

Subsystem: Nitrogen metabolism